Cardiolipin Biosynthesis CL(i-14:0/a-15:0/17:0/17:0) (SMP0365036)

Organism: Homo sapiens
Category: Metabolite Pathway / Metabolic

Summary:
Cardiolipin (CL) is an important component of the inner mitochondrial membrane where it constitutes about 20% of the total lipid composition. It is essential for the optimal function of numerous enzymes that are involved in mitochondrial energy metabolism (Wikipedia). Cardiolipin biosynthesis occurs mainly in the mitochondria, but there also exists an alternative synthesis route for CDP-diacylglycerol that takes place in the endoplasmic reticulum. This second route may supplement this pathway. All membrane-localized enzymes are coloured dark green in the image. First, dihydroxyacetone phosphate (or glycerone phosphate) from glycolysis is used by the cytosolic enzyme glycerol-3-phosphate dehydrogenase [NAD(+)] to synthesize sn-glycerol 3-phosphate. Second, the mitochondrial outer membrane enzyme glycerol-3-phosphate acyltransferase esterifies an acyl-group to the sn-1 position of sn-glycerol 3-phosphate to form 1-acyl-sn-glycerol 3-phosphate (lysophosphatidic acid or LPA). Third, the enzyme 1-acyl-sn-glycerol-3-phosphate acyltransferase converts LPA into phosphatidic acid (PA or 1,2-diacyl-sn-glycerol 3-phosphate) by esterifying an acyl-group to the sn-2 position of the glycerol backbone. PA is then transferred to the inner mitochondrial membrane to continue cardiolipin synthesis. Fourth, magnesium-dependent phosphatidate cytidylyltransferase catalyzes the conversion of PA into CDP-diacylglycerol. Fifth, CDP-diacylglycerol--glycerol-3-phosphate 3-phosphatidyltransferase synthesizes phosphatidylglycerophosphate (PGP). Sixth, phosphatidylglycerophosphatase and protein-tyrosine phosphatase dephosphorylates PGP to form phosphatidylglycerol (PG). Last, cardiolipin synthase catalyzes the synthesis of cardiolipin by transferring a phosphatidyl group from a second CDP-diacylglycerol to PG. It requires a divalent metal cation cofactor.

Proteins:
Glycerol-3-phosphate dehydrogenase [NAD(+)], cytoplasmic (GPD1, P21695); 1-Acyl-sn-glycerol-3-phosphate acyltransferase epsilon (AGPAT5, Q9NUQ2); Phosphatidate cytidylyltransferase 2 (CDS2, O95674); CDP-diacylglycerol--glycerol-3-phosphate 3-phosphatidyltransferase, mitochondrial (PGS1, Q32NB8); Phosphatidylglycerophosphatase and protein-tyrosine phosphatase 1 (PTPMT1, Q8WUK0); Cardiolipin synthase (CRLS1, Q9UJA2); Glycerol-3-phosphate acyltransferase

Genes in the diagram:
GPAM

Metabolites:
Anteisopentadecanoyl-CoA; CDP-DG(i-14:0/a-15:0); Coenzyme A; Cytidine monophosphate; Cytidine triphosphate; Dihydroxyacetone phosphate; Glycerol 3-phosphate; Hydrogen Ion; Isotetradecanoyl-CoA; LysoPA(i-14:0/0:0); NAD; NADH; PA(i-14:0/a-15:0); PG(16:0/16:0); PGP(i-14:0/a-15:0); Phosphate; Pyrophosphate; Water

Reactions among these elements:
1. Dihydroxyacetone phosphate + NADH => Glycerol 3-phosphate + NAD; enzyme: Glycerol-3-phosphate dehydrogenase [NAD(+)], cytoplasmic (GPD1)
2. Isotetradecanoyl-CoA + Glycerol 3-phosphate => Coenzyme A + LysoPA(i-14:0/0:0); enzyme: Glycerol-3-phosphate acyltransferase (GPAM)
3. LysoPA(i-14:0/0:0) + Anteisopentadecanoyl-CoA => PA(i-14:0/a-15:0) + Coenzyme A; enzyme: 1-Acyl-sn-glycerol-3-phosphate acyltransferase epsilon (AGPAT5)
4. Cytidine triphosphate + PA(i-14:0/a-15:0) => Pyrophosphate + CDP-DG(i-14:0/a-15:0); enzyme: Phosphatidate cytidylyltransferase 2 (CDS2)
5. CDP-DG(i-14:0/a-15:0) + Glycerol 3-phosphate => PGP(i-14:0/a-15:0) + Cytidine monophosphate; enzyme: CDP-diacylglycerol--glycerol-3-phosphate 3-phosphatidyltransferase, mitochondrial (PGS1)

References:
PMID 16678169, PMID 21173190, PMID 22409430, PMID 16460752, PMID 24549054, PMID 7772607, PMID 14702039, PMID 17974005